Valine, leucine, and isoleucine metabolism in Saccharomyces cerevisiae S288C
Subsystem of test_functions (tlawrence3/Tasmanian-Devil), a genome-scale metabolic model of Saccharomyces cerevisiae S288C. It holds 16 reactions and 11 genes.
The model file names no subsystems; reactions are grouped by the subsystem or pathway that their identifiers have in BiGG, VMH, KEGG or MetaCyc, so a group may be only a fragment of its pathway.

- 2_Oxobutanoate + Pyruvate => S 2 Aceto 2 hydroxybutanoate + CO2 in the mitochondrion. 2 aceto 2 hydroxybutanoate synthase  mitochondrial (EC 2.2.1.6), encoded by ILV6 and ILV2.
- S 2 Aceto 2 hydroxybutanoate => R 2 3 Dihydroxy 3 methylpentanoate in the mitochondrion. Ketol acid reductoisomerase  2 Aceto 2 hydroxybutanoate   mitochondrial (EC 1.1.1.86), encoded by ILV5.
- R 2 3 Dihydroxy 3 methylpentanoate => S 3 Methyl 2 oxopentanoate in the mitochondrion. Dihydroxy acid dehydratase  2 3 dihydroxy 3 methylpentanoate   mitochondrial (EC 4.2.1.9), encoded by ILV3.
- 2_Oxoglutarate + L_Isoleucine <=> S 3 Methyl 2 oxopentanoate + L_Glutamate in the mitochondrion. Isoleucine transaminase  mitochondrial (EC 2.6.1.42), encoded by BAT1.
- 2 Pyruvate => S 2 Acetolactate + CO2 in the mitochondrion. Acetolactate synthase  mitochondrial (EC 2.2.1.6), encoded by ILV6 and ILV2.
- S 2 Acetolactate => R 2 3 Dihydroxy 3 methylbutanoate in the mitochondrion. Acetohydroxy acid isomeroreductase  mitochondrial (EC 1.1.1.383, 1.1.1.86), encoded by ILV5.
- R 2 3 Dihydroxy 3 methylbutanoate => 3 Methyl 2 oxobutanoate in the mitochondrion. Dihydroxy acid dehydratase  2 3 dihydroxy 3 methylbutanoate   mitochondrial (EC 4.2.1.9), encoded by ILV3.
- 3 Methyl 2 oxobutanoate + Acetyl_CoA => 3 Carboxy 3 hydroxy 4 methylpentanoate + Coenzyme_A in the mitochondrion. 2 isopropylmalate synthase  mitochondrial (EC 2.3.3.13), encoded by LEU4.
- 3 Carboxy 2 hydroxy 4 methylpentanoate => 3 Carboxy 4 methyl 2 oxopentanoate in the cytosol. 3-isopropylmalate dehydrogenase (EC 1.1.1.85), encoded by LEU2.
- 3 Carboxy 4 methyl 2 oxopentanoate => 4 Methyl 2 oxopentanoate + CO2 in the cytosol. 2-Oxo-4-methyl-3-carboxypentanoate decarboxylation (EC 1.1.1.85), encoded by BAT2.
- 2_Oxoglutarate + L_Leucine <=> 4 Methyl 2 oxopentanoate + L_Glutamate in the cytosol. Leucine transaminase (EC 2.6.1.42, 2.6.1.6, 2.6.1.67), encoded by BAT2.
- 2_Oxoglutarate + L_Valine <=> 3 Methyl 2 oxobutanoate + L_Glutamate in the cytosol. Valine transaminase (EC 2.6.1.42, 2.6.1.6), encoded by BAT2.
- 3 Carboxy 2 hydroxy 4 methylpentanoate <=> 2_Isopropylmaleate in the cytosol. 3-isopropylmalate dehydratase (EC 4.2.1.33), encoded by LEU1.
- 2_Isopropylmaleate <=> 3 Carboxy 3 hydroxy 4 methylpentanoate in the cytosol. 2-isopropylmalate hydratase (EC 4.2.1.33), encoded by LEU1.
- L_Threonine => 2_Oxobutanoate in the cytosol. L-threonine deaminase (EC 4.3.1.19), encoded by CHA1 or SRY1.
- 2_Oxoglutarate + L_Valine => 3 Methyl 2 oxobutanoate + L_Glutamate in the mitochondrion. Valine transaminase  mitochondiral (EC 2.6.1.42, 2.6.1.6), encoded by BAT1.